AAA041L13 (celawson87/reverseEcology): Pyrimidine metabolism
Organism: an organism or community that the file does not name
33 reactions and 26 genes.
The model file names no subsystems; reactions are grouped by the subsystem or pathway that their identifiers have in BiGG, VMH, KEGG or MetaCyc, so a group may be only a fragment of its pathway.

1. ATP:nucleoside-diphosphate phosphatransferase, EC 2.7.4.6
   ATP + UDP ⇌ ADP + UTP  (cytosol)
   Genes: AAA041L13_CDS_1476

2. UTP:ammonia ligase(ADP-forming), EC 6.3.4.2
   ATP + NH3 + UTP ⇌ ADP + Phosphate + CTP + 2 H+  (cytosol)
   Genes: AAA041L13_CDS_2058

3. ATP:nucleoside-diphosphate phosphatransferase, EC 2.7.4.6
   ATP + CDP ⇌ ADP + CTP  (cytosol)
   Genes: AAA041L13_CDS_1476

4. CTP aminohydrolase, EC 3.5.4.13
   H2O + CTP + H+ → NH3 + UTP  (cytosol)
   Genes: AAA041L13_CDS_2105

5. UTP:ammonia ligase(ADP-forming), EC 6.3.4.2
   H2O + ATP + L-Glutamine + UTP → ADP + Phosphate + L-Glutamate + CTP + 2 H+  (cytosol)
   Genes: AAA041L13_CDS_2058

6. (S)-Dihydroorotate:oxygen oxidoreductase, EC 1.3.3.1, 1.3.98.1
   O2 + S-Dihydroorotate → H2O2 + Orotate  (cytosol)
   Genes: AAA041L13_CDS_1890 and AAA041L13_CDS_1889

7. Orotidine-5'-phosphate:pyrophosphate phosphoribosyltransferase, EC 2.4.2.10
   PRPP + Orotate → PPi + Orotidylic acid  (cytosol)
   Genes: AAA041L13_CDS_2092

8. Orotidine-5'-phosphate carboxy-lyase, EC 4.1.1.23
   H+ + Orotidylic acid → CO2 + UMP  (cytosol)
   Genes: AAA041L13_CDS_1888

9. Uridine 5'-monophosphate phosphohydrolase, EC 3.1.3.5
   H2O + UMP → Phosphate + H+ + Uridine  (cytosol)
   Genes: AAA041L13_CDS_2474

10. Cytidine-5'-monophosphate phosphohydrolase, EC 3.1.3.5, 3.1.3.91
   H2O + CMP → Phosphate + H+ + Cytidine  (cytosol)
   Genes: AAA041L13_CDS_2474

11. Cytidine aminohydrolase, EC 3.5.4.5
   H2O + H+ + Cytidine → NH3 + Uridine  (cytosol)
   Genes: AAA041L13_CDS_1635

12. 2'-Deoxycytidine 5'-monophosphate phosphohydrolase, EC 3.1.3.-, 3.1.3.5
   H2O + dCMP → Phosphate + H+ + Deoxycytidine  (cytosol)
   Genes: AAA041L13_CDS_2474

13. Deoxycytidine aminohydrolase, EC 3.5.4.14, 3.5.4.5
   H2O + H+ + Deoxycytidine → NH3 + Deoxyuridine  (cytosol)
   Genes: AAA041L13_CDS_1635

14. ATP:deoxyuridine 5'-phosphotransferase, EC 2.7.1.21
   ATP + Deoxyuridine ⇌ ADP + dUMP  (cytosol)
   Genes: AAA041L13_CDS_1815

15. 5'-nucleotidase (dUMP), EC 3.1.3.5
   H2O + dUMP → Phosphate + H+ + Deoxyuridine  (cytosol)
   Genes: AAA041L13_CDS_2474

16. deoxyuridine:orthophosphate 2-deoxy-D-ribosyltransferase, EC 2.4.2.1, 2.4.2.23, 2.4.2.3
   Phosphate + H+ + Deoxyuridine ⇌ Uracil + deoxyribose-1-phosphate  (cytosol)
   Genes: AAA041L13_CDS_1625

17. UMP:pyrophosphate phosphoribosyltransferase, EC 2.4.2.9
   Uracil + PRPP → PPi + UMP  (cytosol)
   Genes: (AAA041L13_CDS_2915 or AAA041L13_CDS_1895) and AAA041L13_CDS_1895

18. Uracil hydro-lyase (adding D-ribose 5-phosphate), EC 3.2.-.-, 4.2.1.70
   Uracil + ribose-5-phosphate → H2O + Pseudouridine 5'-phosphate  (cytosol)
   Genes: (unknown gene and AAA041L13_CDS_1766) or unknown genes and AAA041L13_CDS_1547 and unknown gene and AAA041L13_CDS_1784)

19. Thymidine:orthophosphate deoxyribosyltransferase, EC 2.4.2.2, 2.4.2.4
   Phosphate + H+ + Thymidine ⇌ Thymine + deoxyribose-1-phosphate  (cytosol)
   Genes: AAA041L13_CDS_1634

20. (S)-Dihydroorotate amidohydrolase, EC 3.5.2.3
   H2O + S-Dihydroorotate ⇌ H+ + N-Carbamoyl-L-aspartate  (cytosol)
   Genes: AAA041L13_CDS_1893

21. Carbon-dioxide:L-glutamine amido-ligase (ADP-forming,, EC 6.3.5.5
   H2O + 2 ATP + L-Glutamine + H2CO3 → 2 ADP + Phosphate + L-Glutamate + H+ + Carbamoylphosphate  (cytosol)
   Genes: AAA041L13_CDS_1892 and AAA041L13_CDS_1891

22. Carbamoyl-phosphate:L-aspartate carbamoyltransferase, EC 2.1.3.2
   L-Aspartate + Carbamoylphosphate → Phosphate + 2 H+ + N-Carbamoyl-L-aspartate  (cytosol)
   Genes: AAA041L13_CDS_1894

23. ATP:nucleoside-diphosphate phosphatransferase, EC 2.7.4.6
   ATP + dUDP ⇌ ADP + dUTP  (cytosol)
   Genes: AAA041L13_CDS_1476

24. dUTP nucleotidohydrolase, EC 3.6.1.19, 3.6.1.23
   H2O + dUTP → PPi + dUMP  (cytosol)
   Genes: AAA041L13_CDS_1871 or AAA041L13_CDS_2903

25. ATP:thymidine 5'-phosphotransferase, EC 2.7.1.21
   ATP + Thymidine ⇌ ADP + dTMP  (cytosol)
   Genes: AAA041L13_CDS_1815

26. ATP:dTMP phosphotransferase, EC 2.7.4.12, 2.7.4.13, 2.7.4.9
   ATP + dTMP ⇌ ADP + dTDP  (cytosol)
   Genes: AAA041L13_CDS_1989

27. ATP:nucleoside-diphosphate phosphatransferase, EC 2.7.4.6
   ATP + dTDP ⇌ ADP + TTP  (cytosol)
   Genes: AAA041L13_CDS_1476

28. Thymidylate 5'-phosphohydrolase, EC 3.1.3.35, 3.1.3.5
   H2O + dTMP → Phosphate + H+ + Thymidine  (cytosol)
   Genes: AAA041L13_CDS_2474

29. ATP:nucleoside-diphosphate phosphatransferase, EC 2.7.4.6
   ATP + dCDP ⇌ ADP + dCTP  (cytosol)
   Genes: AAA041L13_CDS_1476

30. dCTP aminohydrolase, EC 3.5.4.13
   H2O + H+ + dCTP → NH3 + dUTP  (cytosol)
   Genes: AAA041L13_CDS_2105

31. 2'-Deoxycytidine diphosphate:oxidized-thioredoxin 2'-oxidoreductase, EC 1.17.4.1
   CDP + trdrd → H2O + dCDP + trdox  (cytosol)
   Genes: AAA041L13_CDS_2787

32. TRDR, EC 1.6.4.5, 1.8.1.9
   NADPH + H+ + trdox ⇌ NADP + trdrd  (cytosol)
   Genes: AAA041L13_CDS_2124

33. 2'-Deoxyuridine 5'-diphosphate:oxidized-thioredoxin, EC 1.17.4.1
   UDP + trdrd → H2O + dUDP + trdox  (cytosol)
   Genes: AAA041L13_CDS_2787

Genes: AAA041L13_CDS_1476, AAA041L13_CDS_1894, AAA041L13_CDS_1815, AAA041L13_CDS_1888, AAA041L13_CDS_1871, AAA041L13_CDS_2903, AAA041L13_CDS_1635, AAA041L13_CDS_2058, AAA041L13_CDS_2915, AAA041L13_CDS_1895, AAA041L13_CDS_1766, AAA041L13_CDS_1547, AAA041L13_CDS_1784, AAA041L13_CDS_1890, AAA041L13_CDS_1889, AAA041L13_CDS_2474, AAA041L13_CDS_1989, AAA041L13_CDS_1893, AAA041L13_CDS_2787, AAA041L13_CDS_1634, AAA041L13_CDS_2105, AAA041L13_CDS_1892, AAA041L13_CDS_1891, AAA041L13_CDS_2124, AAA041L13_CDS_2092, AAA041L13_CDS_1625